Pyruvate metabolism in Chlamydomonas reinhardtii
Subsystem of Model Exported from COBRA Toolbox (arendma/COMMIT), a genome-scale metabolic model of Chlamydomonas reinhardtii. It holds 44 reactions and 66 genes.

1. Pyruvate decarboxylase, chloroplast (PDCh), EC 4.1.1.1
   2-(alpha-Hydroxyethyl)thiamine diphosphate -> Acetaldehyde + Thiamine diphosphate  (chloroplast)

2. Acetaldehyde dehydrogenase (acetylating), chloroplast (ACALDh), EC 1.2.1.10
   Acetaldehyde + CoA + NAD+ -> Acetyl-CoA + H+ + NADH  (chloroplast)
   Genes: Cre17.g746997.t1.1

3. malate synthase, chloroplast (MALSh), EC 2.3.3.9
   Acetyl-CoA + Glyoxylate + H2O -> CoA + H+ + L-Malate  (chloroplast)
   Genes: Cre03.g144807.t1.1

4. malate dehydrogenase (oxaloacetate decarboxylating) (NADP+) (MDHC_nadp_hr), EC 1.1.1.40
   L-Malate + NADP+ <-> CO2 + NADPH + Pyruvate  (chloroplast)
   Genes: Cre14.g629700.t1.1 or Cre14.g629750.t1.1 or Cre14.g629750.t2.1 or Cre06.g251400.t1.2 or Cre14.g628650.t1.2 or Cre01.g022500.t1.2

5. L-lactate dehydrogenase (LLDHh), EC 1.1.1.27
   L-Lactate + NAD+ <-> H+ + NADH + Pyruvate  (chloroplast)

6. pyruvate formate lyase (PFLh), EC 2.3.1.54
   CoA + Pyruvate -> Acetyl-CoA + Formate  (chloroplast)
   Genes: Cre01.g044800.t1.2

7. phosphotransacetylase (PTArh), EC 2.3.1.8
   Acetyl-CoA + Phosphate <-> Acetyl phosphate + CoA  (chloroplast)
   Genes: Cre17.g699000.t1.2 or Cre17.g699000.t2.1 or Cre09.g396650.t1.2

8. acetate kinase, chloroplast (ACKrh), EC 2.7.2.1, 2.7.2.15
   Acetate + ATP <-> Acetyl phosphate + ADP  (chloroplast)
   Genes: Cre17.g709850.t1.2 or Cre09.g396700.t1.2

9. Acylphosphatase (APhi), EC 3.6.1.7
   Acetyl phosphate + H2O -> Acetate + H+ + Phosphate  (chloroplast)
   Genes: Cre12.g541850.t1.2

10. Acetyl-CoA carboxylase (ACCOAhi), EC 6.4.1.2
   Acetyl-CoA + ATP + Bicarbonate -> ADP + Malonyl-CoA + Phosphate  (chloroplast)
   Genes: (Cre17.g715250.t1.2 and Cre12.g484000.t1.2) or (Cre17.g715250.t1.2 and Cre12.g519100.t1.2) or (Cre17.g715250.t1.2 and Cre08.g359350.t1.2)

11. 2-isopropylmalate synthase, chloroplast (IPPSh), EC 2.3.3.13
   3-Methyl-2-oxobutanoate + Acetyl-CoA + H2O -> 3-Carboxy-3-hydroxy-4-methylpentanoate + CoA + H+  (chloroplast)
   Genes: Cre06.g258733.t1.1 or Cre06.g258733.t2.1

12. pyruvate synthase (PYRShi), EC 1.2.7.1, 1.2.7.11
   CoA + 2 Oxidized ferredoxin + 3 H+ + Pyruvate -> Acetyl-CoA + CO2 + 2 Reduced ferredoxin  (chloroplast)
   Genes: (Cre02.g095137.t1.1 and Cre16.g658400.t1.2) or (Cre02.g095137.t2.1 and Cre16.g658400.t1.2) or (Cre02.g095137.t1.1 and Cre17.g700950.t1.2) or (Cre02.g095137.t2.1 and Cre17.g700950.t1.2) or (Cre02.g095137.t1.1 and Cre03.g183850.t1.2) or (Cre02.g095137.t2.1 and Cre03.g183850.t1.2) or (Cre02.g095137.t1.1 and Cre06.g306350.t1.2) or (Cre02.g095137.t2.1 and Cre06.g306350.t1.2) or (Cre02.g095137.t1.1 and Cre07.g334800.t1.2) or (Cre02.g095137.t2.1 and Cre07.g334800.t1.2) or (Cre02.g095137.t1.1 and Cre07.g334800.t2.1) or (Cre02.g095137.t2.1 and Cre07.g334800.t2.1)

13. (FeFe)-hydrogenase, chloroplast (HYDAh), EC 1.12.7.2, 1.12.99.-
   2 Reduced ferredoxin <-> 2 Oxidized ferredoxin + 2 H+ + H2  (chloroplast)
   Genes: (Cre03.g199800.t1.1 and Cre16.g658400.t1.2) or (Cre09.g396600.t1.1 and Cre16.g658400.t1.2) or (Cre03.g199800.t1.1 and Cre17.g700950.t1.2) or (Cre09.g396600.t1.1 and Cre17.g700950.t1.2) or (Cre03.g199800.t1.1 and Cre03.g183850.t1.2) or (Cre09.g396600.t1.1 and Cre03.g183850.t1.2) or (Cre03.g199800.t1.1 and Cre06.g306350.t1.2) or (Cre09.g396600.t1.1 and Cre06.g306350.t1.2) or (Cre03.g199800.t1.1 and Cre07.g334800.t1.2) or (Cre09.g396600.t1.1 and Cre07.g334800.t1.2) or (Cre03.g199800.t1.1 and Cre07.g334800.t2.1) or (Cre09.g396600.t1.1 and Cre07.g334800.t2.1)

14. alcohol dehydrogenase (ethanol, NADP), chloroplast (ALCDH_nadp_hi), EC 1.1.1.1, 1.1.1.184, 1.1.1.2
   Acetaldehyde + H+ + NADPH -> Ethanol + NADP+  (chloroplast)
   Genes: Cre09.g394658.t1.1

15. Pyruvate decarboxylase (PDCm), EC 4.1.1.1
   2-(alpha-Hydroxyethyl)thiamine diphosphate -> Acetaldehyde + Thiamine diphosphate  (mitochondria)
   Genes: Cre03.g165700.t1.1

16. alcohol dehydrogenase (ethanol: NAD), mitochondrial (ALCDHmi)
   Acetaldehyde + H+ + NADH -> Ethanol + NAD+  (mitochondria)
   Genes: Cre16.g669125.t1.1 or Cre16.g669150.t1.2 or Cre17.g746997.t1.1

17. aldehyde dehydrogenase (acetaldehyde, NAD), mitochondrial (ALDDHm)
   Acetaldehyde + H2O + NAD+ -> Acetate + 2 H+ + NADH  (mitochondria)
   Genes: Cre12.g500150.t1.1

18. acetate kinase, mitochondrial (ACKrm), EC 2.7.2.1, 2.7.2.15
   Acetate + ATP <-> Acetyl phosphate + ADP  (mitochondria)
   Genes: Cre17.g709850.t1.2 or Cre09.g396700.t1.2

19. phosphotransacetylase, mitochondrial (PTArm), EC 2.3.1.8
   Acetyl-CoA + Phosphate <-> Acetyl phosphate + CoA  (mitochondria)
   Genes: Cre17.g699000.t1.2 or Cre17.g699000.t2.1 or Cre09.g396650.t1.2

20. malate synthase, glyoxysomal (MALSx)
   Acetyl-CoA + Glyoxylate + H2O -> CoA + H+ + L-Malate  (glyoxysome)
   Genes: Cre03.g144807.t1.1

21. aspartate aminotransferase (ASPAT)
   2-Oxoglutarate + L-Aspartate <-> L-Glutamate + Oxaloacetate  (cytosol)
   Genes: Cre02.g097900.t1.2 or Cre09.g387726.t1.1 or Cre02.g147302.t1.1

22. phosphoenolpyruvate carboxykinase (PPCK), EC 4.1.1.49
   ATP + Oxaloacetate -> ADP + CO2 + Phosphoenolpyruvate  (cytosol)
   Genes: Cre02.g141400.t1.2

23. (R)-Lactaldehyde:NAD+ oxidoreductase (LALDD2)
   (R)-Lactaldehyde + NAD+ <-> H+ + Methylglyoxal + NADH  (cytosol)
   Genes: Cre16.g689700.t1.1

24. Lactoylglutathione lyase (LGTHL), EC 4.4.1.5
   Reduced glutathione + Methylglyoxal -> (R)-S-Lactoylglutathione  (cytosol)
   Genes: Cre10.g466500.t1.2 or Cre16.g678200.t1.1 or Cre16.g678200.t2.1 or Cre04.g216100.t1.1

25. L-lactate dehydrogenase, mitochondria (LLDHm)
   L-Lactate + NAD+ <-> H+ + NADH + Pyruvate  (mitochondria)

26. D-lactate dehydrogenase (LDHm), EC 1.1.1.28
   D-Lactate + NAD+ <-> H+ + NADH + Pyruvate  (mitochondria)
   Genes: Cre07.g324550.t1.1

27. Formate C-acetyltransferase, mitochondrial (PFLACTm), EC 2.3.1.54
   CoA + Pyruvate -> Acetyl-CoA + Formate  (mitochondria)
   Genes: Cre01.g044800.t1.2

28. malate synthase, mitochondrial (MALSm), EC 2.3.3.9
   Acetyl-CoA + Glyoxylate + H2O -> CoA + H+ + L-Malate  (mitochondria)
   Genes: Cre03.g144807.t1.1

29. acetaldehyde-CoA dehydrogenase, mitochondrial (ACDHmi)
   Acetyl-CoA + 2 H+ + 2 NADH -> CoA + Ethanol + 2 NAD+  (mitochondria)
   Genes: Cre16.g669150.t1.2 or Cre17.g746997.t1.1

30. pyruvate carboxy-lyase (acetaldehyde-forming) (PYRDC), EC 4.1.1.1
   H+ + Pyruvate -> Acetaldehyde + CO2  (mitochondria)
   Genes: Cre03.g165700.t1.1

31. Acetaldehyde dehydrogenase (acetylating) (ACALD), EC 1.2.1.10
   Acetaldehyde + CoA + NAD+ -> Acetyl-CoA + H+ + NADH  (cytosol)
   Genes: Cre17.g746997.t1.1

32. Acetyl-CoA C-acetyltransferase (ACACT)
   2 Acetyl-CoA -> Acetoacetyl-CoA + CoA  (cytosol)
   Genes: Cre02.g146050.t1.2

33. acetaldehyde-CoA dehydrogenase (ACDHi)
   Acetyl-CoA + 2 H+ + 2 NADH -> CoA + Ethanol + 2 NAD+  (cytosol)
   Genes: Cre16.g669150.t1.2 or Cre17.g746997.t1.1

34. alcohol dehydrogenase (ethanol, NADP) (ALCDH_nadp_i)
   Acetaldehyde + H+ + NADPH -> Ethanol + NADP+  (cytosol)
   Genes: Cre09.g394658.t1.1

35. alcohol dehydrogenase (ethanol: NAD) (ALCDHi)
   Acetaldehyde + H+ + NADH -> Ethanol + NAD+  (cytosol)
   Genes: Cre16.g669125.t1.1 or Cre16.g669150.t1.2 or Cre17.g746997.t1.1

36. aldehyde dehydrogenase (acetaldehyde, NAD) (ALDDH)
   Acetaldehyde + H2O + NAD+ -> Acetate + 2 H+ + NADH  (cytosol)
   Genes: Cre12.g500150.t1.1

37. Hydroxyacylglutathione hydrolase (GLYOXm), EC 3.1.2.6
   H2O + (R)-S-Lactoylglutathione -> Reduced glutathione + H+ + D-Lactate  (mitochondria)
   Genes: Cre12.g557700.t1.2 or Cre06.g276450.t1.1 or Cre06.g276450.t2.1 or Cre06.g276350.t1.1

38. D-lactate dehydrogenase (cytochrome) (D_LACDHm)
   2 Ferricytochrome c + D-Lactate -> 2 Ferrocytochrome c + 2 H+ + Pyruvate  (mitochondria)
   Genes: (Cre10.g434900.t1.1 and Cre12.g522600.t1.2) or (Cre08.g370550.t1.1 and Cre12.g522600.t1.2) or (Cre10.g434900.t1.1 and Cre15.g638500.t1.2) or (Cre08.g370550.t1.1 and Cre15.g638500.t1.2)

39. (R)-Lactaldehyde:NAD+ oxidoreductase (glutathione-formylating) (LALDD1)
   Reduced glutathione + (R)-Lactaldehyde + NAD+ -> H+ + (R)-S-Lactoylglutathione + NADH  (cytosol)
   Genes: Cre12.g543350.t1.1 or Cre12.g543350.t2.1 or Cre12.g543350.t3.1 or Cre12.g543400.t1.2 or Cre07.g321700.t1.2

40. L-lactate dehydrogenase (cytochrome) (LLDH_ferr_m)
   2 Ferricytochrome c + L-Lactate -> 2 Ferrocytochrome c + 2 H+ + Pyruvate  (mitochondria)
   Genes: (Cre09.g403200.t1.2 and Cre12.g522600.t1.2) or (Cre09.g403200.t2.1 and Cre12.g522600.t1.2) or (Cre09.g403200.t1.2 and Cre15.g638500.t1.2) or (Cre09.g403200.t2.1 and Cre15.g638500.t1.2)

41. L-Lactate dehydrogenase (ferricytochrome) (LLDH_ferr_x)
   2 Ferricytochrome c + L-Lactate -> 2 Ferrocytochrome c + 2 H+ + Pyruvate  (glyoxysome)
   Genes: Cre09.g403200.t1.2 or Cre09.g403200.t2.1

42. (FeFe)-hydrogenase, cytoplasm (HYDA), EC 1.12.7.2, 1.12.99.-
   2 Reduced ferredoxin <-> 2 Oxidized ferredoxin + 2 H+ + H2  (cytosol)
   Genes: (Cre03.g199800.t1.1 and Cre01.g006100.t1.2) or (Cre09.g396600.t1.1 and Cre01.g006100.t1.2) or (Cre03.g199800.t1.1 and Cre12.g487900.t1.2) or (Cre09.g396600.t1.1 and Cre12.g487900.t1.2) or (Cre03.g199800.t1.1 and Cre06.g291650.t1.2) or (Cre09.g396600.t1.1 and Cre06.g291650.t1.2)

43. (FeFe)-hydrogenase, mitochondria (HYDAm), EC 1.12.7.2, 1.12.99.-
   2 Reduced ferredoxin <-> 2 Oxidized ferredoxin + 2 H+ + H2  (mitochondria)
   Genes: (Cre03.g199800.t1.1 and Cre12.g559950.t1.2) or (Cre09.g396600.t1.1 and Cre12.g559950.t1.2)

44. phosphoenolpyruvate carboxykinase, mitochondria (PPCKm), EC 4.1.1.49
   ATP + Oxaloacetate -> ADP + CO2 + Phosphoenolpyruvate  (mitochondria)
   Genes: Cre02.g141400.t1.2